Pathway: Galactose metabolism - Methylophilus sp. DW102
KEGG pathway medz00052
Organism: Methylophilus sp. DW102 (Prokaryotes > Bacteria > Betaproteobacteria > Methylophilus)
Derived from the reference map by orthology, which does not show that the pathway is active here.
Only part of this genome's gene assignments is listed here.
Class: Metabolism > Carbohydrate metabolism

## Reactions
* UDP-alpha-D-galactose <=> UDP-glucose. UDP-glucose <=> UDP-alpha-D-galactose (R00291, EC 5.1.3.2). Catalysed by UDP-glucose 4-epimerase: galE (MTDW_13930).
* alpha-D-Glucose <=> alpha-D-Glucose 6-phosphate. ATP + alpha-D-Glucose <=> ADP + alpha-D-Glucose 6-phosphate (R01786, EC 2.7.1.2). Catalysed by glucokinase: MTDW_15440.
* D-Glucose 1-phosphate <=> UDP-glucose. UTP + D-Glucose 1-phosphate <=> Diphosphate + UDP-glucose (R00289, EC 2.7.7.9). Catalysed by UTP--glucose-1-phosphate uridylyltransferase: galU (MTDW_16690); UTP---glucose-1-phosphate uridylyltransferase: MTDW_06010.
* D-Glucose 1-phosphate <=> alpha-D-Glucose 6-phosphate (R00959, EC 5.4.2.2). Catalysed by phosphoglucomutase: MTDW_07480; phosphomannomutase / phosphoglucomutase: MTDW_07520.
